AGORA2 Lactococcus garvieae IPLA 31405: Glutathione metabolism
Organism: Lactococcus garvieae IPLA 31405
8 reactions and 9 genes.
Reactions are grouped by the subsystem they have in other AGORA2 strains.

- L-cysteinylglycine + H2O -> L-cysteine + Glycine in the cytoplasm. Alanyl Aminopeptidase (Cys-Gly) (EC 3.4.11.1, 3.4.11.2, 3.4.11.23, 3.4.13.-, 3.4.13.18), encoded by Y7C_RS10015 or I6G86_RS04685 [WP_003134314.1] or Y7C_RS00080.
- ATP + L-cysteine + L-glutamate -> ADP + gamma-L-Glutamyl-L-cysteine + H+ + phosphate in the cytoplasm. Gamma-Glutamylcysteine Synthetase (EC 6.3.2.2), encoded by Y7C_RS06845.
- ATP + gamma-L-Glutamyl-L-cysteine + Glycine -> ADP + Reduced glutathione + H+ + phosphate in the cytoplasm. Glutathione Synthetase (EC 6.3.2.3), encoded by Y7C_RS06845.
- CoA + Reduced glutathione + NADP+ <-> CoA-glutathione + NADPH in the cytoplasm. glutathione:NADP+ oxidoreductase (CoA-acylating), encoded by WP_004257550.1 or Y7C_RS06990.
- 15(S)-HPETE(1-) + 2 Reduced glutathione <-> Oxidized glutathione + H2O + (15S)-15-Hydroxy-5,8,11-cis-13-trans-eicosatetraenoate in the cytoplasm. Glutathione: 15-HPETE oxidoreductase, encoded by WP_004257591.1.
- 2 Reduced glutathione + NADP+ <-> Oxidized glutathione + H+ + NADPH in the cytoplasm. glutathione disulfide reductase (EC 1.8.1.7), encoded by WP_004257357.1.
- 2 Reduced glutathione + Hydrogen peroxide -> Oxidized glutathione + 2 H2O in the cytoplasm. Glutathione Peroxidase (EC 1.11.1.9), encoded by WP_004257591.1 or WP_004257591.1.
- N1,N8-Bis(glutathionyl)spermidine + Hydroperoxide <-> H2O + ROH + Trypanothione disulfide in the cytoplasm. trypanothione:hydroperoxide oxidoreductase, encoded by WP_004257218.1.

Genes: Y7C_RS10015, I6G86_RS04685, Y7C_RS00080, WP_004257550.1, Y7C_RS06990, Y7C_RS06845, WP_004257591.1, WP_004257357.1, WP_004257218.1